# Phenylalanine metabolism - Streptomyces sp. RLB1-33
KEGG pathway strl00360
Organism: Streptomyces sp. RLB1-33 (Prokaryotes > Bacteria > Actinomycetota > Streptomyces)
Projected from a reference pathway through KEGG orthologs, so not all of it need apply to this organism.
Class: Metabolism > Amino acid metabolism

Phenylacetate degradation, phenylaxetate => acetyl-CoA/succinyl-CoA (module M00878, partly present)
Step 1: Phenylacetic acid => Phenylacetyl-CoA. ATP + Phenylacetic acid + CoA <=> AMP + Diphosphate + Phenylacetyl-CoA (R02539, EC 6.2.1.30). Catalysed by phenylacetate-CoA ligase: paaK (HEP84_45580).
Step 2: Phenylacetyl-CoA => 2-(1,2-Epoxy-1,2-dihydrophenyl)acetyl-CoA. Phenylacetyl-CoA + Oxygen + NADPH + H+ <=> 2-(1,2-Epoxy-1,2-dihydrophenyl)acetyl-CoA + H2O + NADP+ (R09838, EC 1.14.13.149). Catalysed by ring-1,2-phenylacetyl-CoA epoxidase subunit PaaA: paaA (HEP84_45550); ring-1,2-phenylacetyl-CoA epoxidase subunit PaaB: paaB (HEP84_45545); ring-1,2-phenylacetyl-CoA epoxidase subunit PaaC: paaC (HEP84_45540); ring-1,2-phenylacetyl-CoA epoxidase subunit PaaE: paaE (HEP84_45530).
Step 3: 2-(1,2-Epoxy-1,2-dihydrophenyl)acetyl-CoA <=> 2-Oxepin-2(3H)-ylideneacetyl-CoA (R09837, EC 5.3.3.18). Catalysed by 2-(1,2-epoxy-1,2-dihydrophenyl)acetyl-CoA isomerase: HEP84_23695, HEP84_33090.
Step 4: 2-Oxepin-2(3H)-ylideneacetyl-CoA => 3-Oxo-5,6-dehydrosuberyl-CoA semialdehyde. Reaction R09836. No gene is listed for this step.
Step 5: 3-Oxo-5,6-dehydrosuberyl-CoA semialdehyde => 3-Oxo-5,6-dehydrosuberyl-CoA. Reaction R09820. No gene is listed for this step.
Step 6: 3-Oxo-5,6-dehydrosuberyl-CoA => 5-Carboxy-2-pentenoyl-CoA. 3-Oxo-5,6-dehydrosuberyl-CoA + CoA <=> 5-Carboxy-2-pentenoyl-CoA + Acetyl-CoA (R09839, EC 2.3.1.223). Catalysed by 2-(1,2-epoxy-1,2-dihydrophenyl)acetyl-CoA isomerase: HEP84_23695, HEP84_33090.
Step 7: 5-Carboxy-2-pentenoyl-CoA => (3S)-3-Hydroxyadipyl-CoA. 5-Carboxy-2-pentenoyl-CoA + H2O <=> (3S)-3-Hydroxyadipyl-CoA (R06942, EC 4.2.1.17). Catalysed by enoyl-CoA hydratase: HEP84_34770.
Step 8: (3S)-3-Hydroxyadipyl-CoA => 3-Oxoadipyl-CoA. (3S)-3-Hydroxyadipyl-CoA + NAD+ <=> 3-Oxoadipyl-CoA + NADH + H+ (R06941, EC 1.1.1.157). Catalysed by 3-hydroxybutyryl-CoA dehydrogenase: HEP84_13130, HEP84_26925, HEP84_34360, HEP84_40890, HEP84_45555.
Step 9: 3-Oxoadipyl-CoA => Succinyl-CoA. Reaction R00829. No gene is listed for this step.

Further reactions
- trans-Cinnamate => cis-3-(3-Carboxyethenyl)-3,5-cyclohexadiene-1,2-diol. trans-Cinnamate + Oxygen + NADH + H+ <=> cis-3-(3-Carboxyethenyl)-3,5-cyclohexadiene-1,2-diol + NAD+ (R06783, EC 1.14.12.19). Catalysed by 3-phenylpropionate/trans-cinnamate dioxygenase ferredoxin reductase component: HEP84_16505, HEP84_18670; 3-phenylpropionate/trans-cinnamate dioxygenase ferredoxin component: HEP84_10420, HEP84_11920, HEP84_15300.
- trans-3-Hydroxycinnamate => trans-2,3-Dihydroxycinnamate. trans-3-Hydroxycinnamate + Oxygen + NADH + H+ <=> trans-2,3-Dihydroxycinnamate + H2O + NAD+ (R06787, EC 1.14.13.127). Catalysed by 3-(3-hydroxy-phenyl)propionate hydroxylase: HEP84_12990, HEP84_31330, HEP84_39860.
- 3-(3-Hydroxyphenyl)propanoic acid => 3-(2,3-Dihydroxyphenyl)propanoate. 3-(3-Hydroxyphenyl)propanoic acid + Oxygen + NADH + H+ <=> 3-(2,3-Dihydroxyphenyl)propanoate + H2O + NAD+ (R06786, EC 1.14.13.127). Catalysed by 3-(3-hydroxy-phenyl)propionate hydroxylase: HEP84_12990, HEP84_31330, HEP84_39860.
- Phenylpropanoate => cis-3-(Carboxy-ethyl)-3,5-cyclo-hexadiene-1,2-diol. Phenylpropanoate + Oxygen + NADH + H+ <=> cis-3-(Carboxy-ethyl)-3,5-cyclo-hexadiene-1,2-diol + NAD+ (R06782, EC 1.14.12.19). Catalysed by 3-phenylpropionate/trans-cinnamate dioxygenase ferredoxin reductase component: HEP84_16505, HEP84_18670; 3-phenylpropionate/trans-cinnamate dioxygenase ferredoxin component: HEP84_10420, HEP84_11920, HEP84_15300.
- Phenylacetyl-CoA => Phenylacetic acid. Phenylacetyl-CoA + H2O <=> Phenylacetic acid + CoA (R09840, EC 3.1.2.-). Catalysed by acyl-CoA thioesterase: paaI (HEP84_45575).
- Phenylpyruvate <=> L-Phenylalanine. L-Phenylalanine + 2-Oxoglutarate <=> Phenylpyruvate + L-Glutamate (R00694, EC 2.6.1.1, 2.6.1.9). Catalysed by aspartate aminotransferase: HEP84_30310, HEP84_47440; histidinol-phosphate aminotransferase: HEP84_01895, cobC (HEP84_14895), HEP84_16215, hisC (HEP84_26250), HEP84_44455.
- D-Phenylalanine => Phenylpyruvate. D-Phenylalanine + H2O + Quinone <=> Phenylpyruvate + Ammonia + Hydroquinone (R01374, EC 1.4.5.1). Catalysed by D-amino-acid dehydrogenase: HEP84_19965.
- Phenylpyruvate => 2-Hydroxyphenylacetate. Phenylpyruvate + Oxygen <=> 2-Hydroxyphenylacetate + CO2 (R01372, EC 1.13.11.27). Catalysed by 4-hydroxyphenylpyruvate dioxygenase: hppD (HEP84_21365).
- 2-Phenylacetamide => Phenylacetic acid. 2-Phenylacetamide + H2O <=> Phenylacetic acid + Ammonia (R02540, EC 3.5.1.4). Catalysed by amidase: HEP84_01185, HEP84_07560, HEP84_38830, HEP84_44640.
- L-Phenylalanine => 2-Phenylacetamide. L-Phenylalanine + Oxygen <=> 2-Phenylacetamide + CO2 (R00698, EC 1.11.1.21). Catalysed by catalase-peroxidase: katG (HEP84_11080).
- Phenethylamine <=> Phenylacetaldehyde. Phenethylamine + Oxygen + H2O <=> Phenylacetaldehyde + Ammonia + Hydrogen peroxide (R02613, EC 1.4.3.21). Catalysed by primary-amine oxidase: HEP84_38505.
- Phenylethyl alcohol <=> Phenylacetaldehyde. Phenylethyl alcohol + NAD+ <=> Phenylacetaldehyde + NADH + H+ (R02611, EC 1.1.1.90). Catalysed by aryl-alcohol dehydrogenase: HEP84_46205.

Other genes on the map
- HEP84_11410: flavin monoamine oxidase family protein [K29126; EC 1.4.3.11]
